Terpenoid backbone biosynthesis in an organism or community that the file does not name
Subsystem of AAA278I18_SEED_model (celawson87/reverseEcology), a genome-scale metabolic model of an organism or community that the file does not name. It holds 3 reactions and 3 genes.
The model file names no subsystems; reactions are grouped by the subsystem or pathway that their identifiers have in BiGG, VMH, KEGG or MetaCyc, so a group may be only a fragment of its pathway.

- 2-phospho-4--cytidine5-diphospho-2-C-methyl-D-erythritol <-> 2-C-methyl-D-erythritol2-4-cyclodiphosphate + CMP in the cytosol_0. 2-Phospho-4-(cytidine 5'-diphospho)-2-C-methyl-D-erythritol (EC 4.6.1.12), encoded by kb|g.261710.CDS.687.
- 7 Isopentenyldiphosphate + trans,trans,cis-Geranylgeranyl diphosphate -> Bactoprenyl diphosphate + 7 PPi in the cytosol_0. di-trans,poly-cis-Decaprenyl-diphosphate:isopentenyl-diphosphate (EC 2.5.1.31), encoded by kb|g.261710.CDS.313.
- NADP + 2-C-methyl-D-erythritol4-phosphate <-> H+ + 1-deoxy-D-xylulose5-phosphate + NADPH in the cytosol_0. 1-Deoxy-D-xylulose-5-phosphate isomeroreductase (EC 1.1.1.267), encoded by kb|g.261710.CDS.40.

Genes: kb|g.261710.CDS.687, kb|g.261710.CDS.313, kb|g.261710.CDS.40